One subsystem of 927787.3 (emmamglass/ProbioticsAndWomensHealth), a genome-scale metabolic model of Microbulbifer mangrovi: 10 reactions and 13 genes.
The model file names no subsystems; reactions are grouped by the subsystem or pathway that their identifiers have in BiGG, VMH, KEGG or MetaCyc, so a group may be only a fragment of its pathway.
Gene identifiers with a prefix, such as mhyd:GTQ55_04410, appear to be sequence matches in KEGG and can belong to other species.

1. Glycerone-Phosphate Phosphate-Lyase (Methylglyoxal-Forming), EC 4.2.3.3
   Glycerone-phosphate => Phosphate + 2-Oxopropanal  (cytosol)
   Genes: mhyd:GTQ55_04410

2. ATP:propanoate adenyltransferase, EC 6.2.1.1, 6.2.1.17
   Propionate + ATP => Propionyladenylate + PPi  (cytosol)
   Genes: mhyd:GTQ55_05215 or mtai:Mtai_v1c16740 or maga:Mag101_16170 or mhyd:GTQ55_02155

3. Propionyladenylate:Coa Propionyltransferase, EC 6.2.1.1, 6.2.1.17
   CoA + Propionyladenylate <=> AMP + H+ + Propionyl-CoA  (cytosol)
   Genes: mhyd:GTQ55_05215 or mtai:Mtai_v1c16740 or maga:Mag101_16170 or mhyd:GTQ55_02155

4. Propanoyl-Coa:Oxaloacetate C-Propanoyltransferase, EC 2.3.3.5, 4.1.3.31
   H2O + Oxaloacetate + Propionyl-CoA => 2-Methylcitrate + CoA + H+  (cytosol)
   Genes: maga:Mag101_07860

5. 2-Hydroxybutane-1,2,3-tricarboxylate hydro-lyase, EC 4.2.1.79
   2-Methylcitrate <=> cis-2-Methylaconitate + H2O  (cytosol)
   Genes: mhyd:GTQ55_08535

6. 2-Methylisocitrate Dehydratase, EC 4.2.1.99
   H2O + cis-2-Methylaconitate <=> Methylisocitrate  (cytosol)
   Genes: mhyd:GTQ55_07820

7. (2S,3R)-3-Hydroxybutane-1,2,3-tricarboxylate pyruvate-lyase, EC 4.1.3.30
   Methylisocitrate <=> Pyruvate + Succinate  (cytosol)
   Genes: maga:Mag101_07855

8. PTAALT-RXN, EC 2.3.1.-, 2.3.1.222, 2.3.1.8
   Phosphate + Propionyl-CoA <=> Propionyl phosphate + CoA  (cytosol)
   Genes: mhyd:GTQ55_09250

9. ATP:propanoate phosphotransferase, EC 2.7.2.1, 2.7.2.15
   ATP + Propionate <=> ADP + Propionyl phosphate  (cytosol)
   Genes: mhyd:GTQ55_09245 or achr:C2U31_11105

10. 1-Aminocyclopropane-1-Carboxylate Deaminase, EC 3.5.99.7, 4.1.99.4-
   1-Aminocyclopropane-1-carboxylate + H2O <=> NH3 + 2-Oxobutyrate  (cytosol)
   Genes: mhyd:GTQ55_08000

Subsystem: Propanoate metabolism